A KEGG organism pathway
Organism: Escherichia coli O55:H7 CB9615 (EPEC) (Prokaryotes > Bacteria > Enterobacteria > Escherichia)
Projected from a reference pathway through KEGG orthologs, so not all of it need apply to this organism.

Interactions and regulation (reference wiring, genes placed by orthology):
Key: -> activation, -| inhibition, => induced expression, =| repressed expression, --- binding, -+- dissociation, ..> indirect effect, -/- lost interaction, ... state change.
cheA -> cheY; cheB (phosphorylation)
cheB -> tsr group (tsr, tar, trg, tap); aer (demethylation, inhibition)
aer -> the complex of cheW + cheA
tsr group -> the complex of cheW + cheA
cheY ..> the complex of fliN + fliM + fliG
the complex of fliN + fliM + fliG ..> the complex of motA + mbhA/motB
cheR -> tsr group; aer (methylation, inhibition)
cheZ -| cheY (dephosphorylation)
fliN -| cheY (dephosphorylation)
Maltose -> malE
malE -> tar
tar -> the complex of cheW + cheA
D-Ribose -> rbsB/G2583_4914 [rbsB]
rbsB/G2583_4914 [rbsB] -> trg
trg -> the complex of cheW + cheA
D-Galactose -> mglB
mglB -> trg
Dipeptide -> dppA
dppA -> tap
tap -> the complex of cheW + cheA
Serine -> tsr
tsr -> the complex of cheW + cheA
L-Aspartate -> tar

Genes:
tsr (G2583_5157): Methyl-accepting chemotaxis protein I [K05874]
tar (G2583_2338): Methyl-accepting chemotaxis protein II [K05875]
trg (G2583_1783): Methyl-accepting chemotaxis protein III, ribose sensor receptor [K05876]
tap (G2583_2337): Methyl-accepting chemotaxis protein IV [K05877]
aer (G2583_3796): Aerotaxis receptor [K03776]
malE (G2583_4859): Maltose-binding periplasmic protein precursor [K10108]
rbsB (G2583_4547): D-ribose-binding periplasmic protein [K10439]
G2583_4914: Putative periplasmic ribose-binding protein of ABC transport system [K10439]
mglB (G2583_2693): Galactose ABC transporter, periplasmic galactose-binding protein [K10540]
dppA (G2583_4281): Dipeptide ABC transporter, periplasmic dipeptide-binding protein [K12368]
cheA (G2583_2341): Sensory transducer kinase between chemo-signal receptors and CheB and CheY [K03407; EC 2.7.13.3]
cheW (G2583_2340): Chemotaxis protein cheW [K03408]
cheY (G2583_2334): Chemotaxis protein cheY [K03413]
cheZ (G2583_2333): Chemotaxis phosphatase CheZ [K03414]
cheB (G2583_2335): Chemotaxis response regulator protein-glutamate methylesterase [K03412; EC 3.1.1.61, 3.5.1.44]
cheR (G2583_2336): Chemotaxis protein methyltransferase CheR [K00575; EC 2.1.1.80]
fliG (G2583_2390): Flagellar motor switch protein fliG [K02410]
fliM (G2583_2396): Flagellar motor switch protein FliM [K02416]
fliN (G2583_2397): Flagellar motor switch protein FliN [K02417]
motA (G2583_2343): Chemotaxis protein MotA [K02556]
mbhA (G2583_0266): Putative motility protein [K02557]
motB (G2583_2342): Chemotaxis protein motB [K02557]

This pathway is Bacterial chemotaxis - Escherichia coli O55:H7 CB9615 (EPEC).
KEGG pathway eok02030
Class: Cellular Processes > Cell motility
